One subsystem of Path2Models BMID000000140744, a genome-scale metabolic model of Pasteurella multocida 36950: 15 reactions and 22 genes.
The model assigns no subsystems; reactions are grouped by the KEGG pathway of their KEGG reaction, so a group may be only a fragment of its pathway. Arrows are two-way because the pipeline did not curate directions.

1. ATP:L-aspartate 4-phosphotransferase, EC 2.7.2.4
   ATP + L-aspartate(1-) <=> 4-phosphonato-L-aspartic acid(2-) + ADP  (intracellular)
   Genes: Pmu_02380 or Pmu_12000 or MetaCyc_GJSX_1186_MONOMER

2. L-Aspartate-4-semialdehyde:NADP+ oxidoreductase (phosphorylating), EC 1.2.1.11
   H(+) + 4-phosphonato-L-aspartic acid(2-) + NADPH <=> L-aspartate 4-semialdehyde + NADP(+) + phosphate  (intracellular)
   Genes: Pmu_19010 or MetaCyc_GJSX_545_MONOMER or MetaCyc_GJSX_1879_MONOMER

3. L-Homoserine:NAD+ oxidoreductase, EC 1.1.1.3
   H(+) + NADH(2-) + L-aspartate 4-semialdehyde <=> L-homoserine zwitterion + NAD(+)  (intracellular)
   Genes: Pmu_12000

4. L-homoserine:NADP+ oxidoreductase, EC 1.1.1.3
   H(+) + L-aspartate 4-semialdehyde + NADPH <=> L-homoserine zwitterion + NADP(+)  (intracellular)
   Genes: Pmu_12000 or MetaCyc_GJSX_1186_MONOMER

5. 2,3,4,5-Tetrahydrodipicolinate:NADP+ oxidoreductase, EC 1.3.1.26
   H(+) + NADPH + (S)-2,3-dihydrodipicolinate <=> (S)-2,3,4,5-tetrahydrodipicolinate(2-) + NADP(+)  (intracellular)
   Genes: Pmu_07970

6. 2,3,4,5-Tetrahydrodipicolinate:NAD+ oxidoreductase, EC 1.3.1.26
   H(+) + NADH(2-) + (S)-2,3-dihydrodipicolinate <=> (S)-2,3,4,5-tetrahydrodipicolinate(2-) + NAD(+)  (intracellular)
   Genes: Pmu_07970

7. Succinyl-CoA:2,3,4,5-tetrahydropyridine-2,6-dicarboxylate N-succinyltransferase, EC 2.3.1.117
   H2O + (S)-2,3,4,5-tetrahydrodipicolinate(2-) + succinyl-CoA(5-) <=> CoA + L-2-succinylamino-6-oxoheptanedioate(3-)  (intracellular)
   Genes: Pmu_07250

8. N-Succinyl-L-2,6-diaminoheptanedioate:2-oxoglutarate amino-transferase, EC 2.6.1.17
   L-2-succinylamino-6-oxoheptanedioate(3-) + L-glutamate <=> N-(3-carboxylatopropionyl)-LL-2,6-diaminopimelate(2-) + 2-oxoglutarate  (intracellular)
   Genes: Pmu_04080 or MetaCyc_GJSX_399_MONOMER

9. N-Succinyl-LL-2,6-diaminoheptanedioate amidohydrolase, EC 3.5.1.18
   succinate(2-) + (2S,6S)-2,6-diaminopimelic acid dizwitterion <=> N-(3-carboxylatopropionyl)-LL-2,6-diaminopimelate(2-) + H2O  (intracellular)
   Genes: Pmu_01390 or MetaCyc_GJSX_137_MONOMER

10. R04336, EC 3.5.99.-
   H(+) + H2O + (S)-2,3,4,5-tetrahydrodipicolinate(2-) <=> (S)-2-amino-6-oxopimelate  (intracellular)

11. L-aspartate-4-semialdehyde hydro-lyase [adding pyruvate and cyclizing; (2S,4S)-4-hydroxy-2,3,4,5-tetrahydrodipicolinate-forming], EC 4.3.3.-, 4.3.3.7
   pyruvate + L-aspartate 4-semialdehyde <=> H(+) + H2O + (4S)-4-hydroxy-2,3,4,5-tetrahydro-(2S)-dipicolinate  (intracellular)
   Genes: Pmu_01080 or MetaCyc_GJSX_106_MONOMER

12. UDP-N-acetylmuramoyl-L-alanyl-D-glutamyl-meso-2,6-diaminoheptanedioate:D-alanyl-D-alanine ligase(ADP-forming), EC 6.3.2.10, 6.3.2.15
   H(+) + UDP-N-acetylmuramoyl-L-alanyl-D-glutamyl-6-carboxy-L-lysyl-D-alanyl-D-alanine + ADP + phosphate <=> UDP-N-acetylmuramoyl-L-alanyl-D-gamma-glutamyl-meso-2,6-diaminoheptanedioate(4-) + ATP + D-alanyl-D-alanine  (intracellular)
   Genes: Pmu_11750 or MetaCyc_GJSX_1161_MONOMER

13. UDP-N-acetylmuramoyl-L-alanyl-D-glutamate:(L)-meso-2,6-diaminoheptanedioate gamma-ligase (ADP-forming), EC 6.3.2.13
   H(+) + UDP-N-acetylmuramoyl-L-alanyl-D-gamma-glutamyl-meso-2,6-diaminoheptanedioate(4-) + ADP + phosphate <=> ATP + meso-2,6-diaminopimelic acid dizwitterion + UDP-N-acetylmuramoyl-L-alanyl-D-glutamate(4-)  (intracellular)
   Genes: Pmu_11760 or MetaCyc_GJSX_1162_MONOMER

14. LL-2,6-Diaminoheptanedioate 2-epimerase, EC 5.1.1.7
   (2S,6S)-2,6-diaminopimelic acid dizwitterion <=> meso-2,6-diaminopimelic acid dizwitterion  (intracellular)
   Genes: Pmu_20750 or MetaCyc_GJSX_2051_MONOMER

15. meso-2,6-diaminoheptanedioate carboxy-lyase (L-lysine-forming), EC 4.1.1.20
   H(+) + meso-2,6-diaminopimelic acid dizwitterion <=> CO(2) + L-lysinium(1+)  (intracellular)
   Genes: Pmu_16750 or MetaCyc_GJSX_1656_MONOMER

Subsystem: Lysine biosynthesis